One subsystem of AGORA2 Enterococcus faecalis B3031, a genome-scale metabolic model of Enterococcus faecalis B3031, version 2.01: 17 reactions and 23 genes.

1. acetaldehyde dehydrogenase (acetylating), EC 1.2.1.10
   Acetaldehyde + CoA + NAD+ ⇌ Acetyl-CoA + H+ + NADH  (cytosol)
   Genes: SA7_RS11895 or SA7_RS08315

2. Acetyl-CoA:carbon-dioxide ligase (ADP-forming), EC 6.4.1.2
   Acetyl-CoA + Carboxybiotin-carboxyl-carrier protein → Holocarboxylase (biotin covalent bound to Lys residue of apoC) + Malonyl-CoA  (cytosol)
   Genes: SA7_RS17400 and SA7_RS17405

3. Pyruvate-flavodoxin oxidoreductase (EC 1.2.7.-), EC 1.2.7.1
   Acetyl-CoA + CO2 + Reduced ferredoxin ⇌ CoA + Oxidized ferredoxin + H+ + Pyruvate  (cytosol)
   Genes: SA7_RS15925 or SA7_RS14445

4. pyruvate formate lyase, EC 2.3.1.54
   CoA + Pyruvate → Acetyl-CoA + Formate  (cytosol)
   Genes: SA7_RS11840 or SA7_RS11835

5. phosphotransacetylase, EC 2.3.1.8
   Acetyl-CoA + phosphate ⇌ Acetyl phosphate + CoA  (cytosol)
   Genes: SA7_RS08560

6. acetate kinase, EC 2.7.2.1
   Acetate + ATP ⇌ Acetyl phosphate + ADP  (cytosol)
   Genes: SA7_RS13570

7. alcohol dehydrogenase (glycerol), EC 1.1.1.1
   D-Glyceraldehyde + H+ + NADH ⇌ Glycerol + NAD+  (cytosol)
   Genes: SA7_RS08315 or SA7_RS11940 or SA7_RS12835

8. alcohol dehydrogenase (butanol), EC 1.1.1.-
   butanol + NAD+ ⇌ Butanal + H+ + NADH  (cytosol)
   Genes: unknown gene and SA7_RS04870

9. Dihydroxyacetone phosphotransferase, EC 2.7.1.121
   glycerone + Phosphoenolpyruvate → Dihydroxyacetone phosphate + Pyruvate  (cytosol)
   Genes: SA7_RS10625 or SA7_RS10625 or SA7_RS10635 or SA7_RS10630

10. Methylglyoxal Synthase, EC 4.2.3.3
   Dihydroxyacetone phosphate → methylglyoxal + phosphate  (cytosol)
   Genes: SA7_RS08510

11. Lactoylglutathione Lyase, EC 4.4.1.5
   Reduced glutathione + methylglyoxal → (R)-S-lactoylglutathionate(1-)  (cytosol)
   Genes: SA7_RS09550

12. Hydroxyacylglutathione Hydrolase, EC 3.1.2.6
   H2O + (R)-S-lactoylglutathionate(1-) → Reduced glutathione + H+ + D-lactate  (cytosol)
   Genes: SA7_RS15495

13. Lactaldehyde Dehydrogenase, EC 1.2.1.22
   H2O + (S)-lactaldehyde + NAD+ → 2 H+ + L-lactate + NADH  (cytosol)
   Genes: SA7_RS05150

14. L-Lactate dehydrogenase, irreversible
   2 Ferricytochrome c + L-lactate → 2 Ferrocytochrome C + 2 H+ + Pyruvate  (cytosol)
   Genes: SA7_RS05155 or SA7_RS07100

15. L-Lactate dehydrogenase (ubiquinone), EC 1.1.2.3
   L-lactate + Ubiquinone-8 → Pyruvate + Ubiquinol-8  (cytosol)
   Genes: SA7_RS05155 or SA7_RS07100

16. L-Lactate dehydrogenase (menaquinone), EC 1.1.2.3
   L-lactate + Menaquinone 8 → Menaquinol 8 + Pyruvate  (cytosol)
   Genes: SA7_RS05155 or SA7_RS07100

17. Malic Enzyme (NADP), EC 1.1.1.40
   L-malate + NADP+ → CO2 + NADPH + Pyruvate  (cytosol)
   Genes: SA7_RS09875

Subsystem: Pyruvate metabolism